One subsystem of AGORA2 Streptococcus pneumoniae GA49194, a genome-scale metabolic model of Streptococcus pneumoniae GA49194, version 2.01: 7 reactions and 6 genes.

1. 5aizc decarboxylase, EC 4.1.1.21
   5-amino-1-(5-phospho-D-ribosyl)imidazole-4-carboxylate + proton → 5-amino-1-(5-phospho-D-ribosyl)imidazole + Carbon dioxide  (cytosol)
   Genes: (CN64_RS03605 and CN64_RS03610) or CN64_RS03610 or CN64_RS03605
   MetaNetX MNXR81638

2. Purine-Nucleoside Phosphorylase (Deoxyadenosine), EC 2.4.2.1
   2-deoxyadenosine + hydrogenphosphate ⇌ 2-Deoxy-D-ribose 1-phosphate + Adenine  (cytosol)
   Genes: CN64_RS06960 or CN64_RS06975
   Rhea 27745; KEGG R02557; MetaNetX MNXR103344

3. Purine-Nucleoside Phosphorylase (Deoxyguanosine), EC 2.4.2.1, 2.4.2.4
   Deoxyguanosine + hydrogenphosphate ⇌ 2-Deoxy-D-ribose 1-phosphate + Guanine  (cytosol)
   Genes: CN64_RS06960 or CN64_RS06975
   Rhea 27741; KEGG R01969; MetaNetX MNXR103346

4. Purine-Nucleoside Phosphorylase (Deoxyinosine), EC 2.4.2.1, 2.4.2.4
   Deoxyinosine + hydrogenphosphate ⇌ 2-Deoxy-D-ribose 1-phosphate + Hypoxanthine  (cytosol)
   Genes: CN64_RS06960 or CN64_RS06975
   Rhea 27753; KEGG R02748; MetaNetX MNXR103348

5. Purine-Nucleoside Phosphorylase (Inosine), EC 2.4.2.1, 2.4.2.15
   Inosine + hydrogenphosphate ⇌ Hypoxanthine + alpha-D-Ribose 1-phosphate  (cytosol)
   Genes: CN64_RS06960 or CN64_RS06975
   Rhea 27649; KEGG R01863; MetaNetX MNXR103347

6. Purine-Nucleoside Phosphorylase (Guanosine), EC 2.4.2.1, 2.4.2.15
   Guanosine + hydrogenphosphate ⇌ Guanine + alpha-D-Ribose 1-phosphate  (cytosol)
   Genes: CN64_RS06960 or CN64_RS06975
   Rhea 13236; KEGG R02147; MetaNetX MNXR103345

7. xanthine phosphoribosyltransferase, EC 2.4.2.22, 2.4.2.8
   5-Phospho-alpha-D-ribose 1-diphosphate + Xanthine → Diphosphate + Xanthosine 5-phosphate  (cytosol)
   Genes: CN64_RS13835 or CN64_RS11600
   KEGG R02142; MetaNetX MNXR105243

Genes: CN64_RS03605, CN64_RS03610, CN64_RS06960, CN64_RS06975, CN64_RS13835, CN64_RS11600

Subsystem: Purine catabolism